Model Exported from COBRA Toolbox (hongzhonglu/yeast_GEM_multi_omics_analysis): Beta-alanine metabolism
Organism: Saccharomyces cerevisiae S288C
4 reactions and 3 genes.

- 3-aminopropanal + H2O + NAD → beta-alanine + 2 H+ + NADH in the cytoplasm. aldehyde dehydrogenase (3-aminopropanal, NAD), encoded by HFD1 or ALD3 or ALD2.
- 2-oxoglutarate + beta-alanine ⇌ L-glutamate + 3-oxopropanoate in the cytoplasm. beta-alanine:2-oxoglutarate aminotransferase, no gene assigned. metabolites observed in metabolomics data (PR #156)
- CoA + NAD + 3-oxopropanoate → acetyl-CoA + CO2 + NADH in the cytoplasm. 3-Oxopropanoate:NAD+ oxidoreductase (decarboxylating, CoA-acetylating), no gene assigned. metabolites observed in metabolomics data (PR #156)
- CoA + NADP(+) + 3-oxopropanoate → acetyl-CoA + CO2 + NADPH in the cytoplasm. 3-Oxopropanoate:NADP+ oxidoreductase (decarboxylating, CoA-acetylating), no gene assigned. metabolites observed in metabolomics data (PR #156)

Genes: HFD1, ALD3, ALD2